1196159.3 (emmamglass/PATHGENN): Glycolysis / Gluconeogenesis
Organism: Listeria monocytogenes serotype 4b str. 81-0558
31 reactions and 70 genes.
The model file names no subsystems; reactions are grouped by the subsystem or pathway that their identifiers have in BiGG, VMH, KEGG or MetaCyc, so a group may be only a fragment of its pathway.
Gene identifiers with a prefix, such as lch:Lcho_3330, appear to be sequence matches in KEGG and can belong to other species.

- ATP + ALPHA-D-GLUCOSE <-> ADP + H+ + 6-O-phosphonato-alpha-D-glucopyranose in the cytosol. ATP:alpha-D-glucose 6-phosphotransferase (EC 2.7.1.1, 2.7.1.2), encoded by lch:Lcho_3330 or nmk:CHR53_03970 or rdp:RD2015_3675 or ptx:ABW99_20025 or myl:C3E77_01360 or roc:HF520_01695 or lmot:LMOSLCC2540_0038 or bce:BC0441 or aqt:FN924_15425 or masw:AM586_23275 or bgl:bglu_1g08040 or miu:ABE85_02535 or lmf:LMOf2365_1356 or cbe:Cbei_4565.
- 6-O-phosphonato-alpha-D-glucopyranose <-> 6-O-phosphonato-beta-D-fructofuranose in the cytosol. RXN-6182 (EC 5.3.1.9), encoded by lmf:LMOf2365_2338 or erd:G7062_03030.
- H2O + 1,6-di-O-phosphonato-beta-D-fructofuranose <-> Phosphate + 6-O-phosphonato-beta-D-fructofuranose in the cytosol. D-fructose 1,6-diphosphatase (EC 3.1.3.11), encoded by lmf:LMOf2365_0847.
- ATP + 6-O-phosphonato-beta-D-fructofuranose <-> ADP + H+ + 1,6-di-O-phosphonato-beta-D-fructofuranose in the cytosol. 6-phosphofructokinase (EC 2.7.1.11), encoded by lmo:lmo1571.
- 1,6-di-O-phosphonato-beta-D-fructofuranose <-> Glycerone-phosphate + Glyceraldehyde3-phosphate in the cytosol. 1,6-Diphosphofructose aldolase (EC 4.1.2.13), encoded by lmf:LMOf2365_2168 or lmf:LMOf2365_2167 or lmf:LMOf2365_0379.
- Glyceraldehyde3-phosphate <-> Glycerone-phosphate in the cytosol. Triosephosphate Isomerase (EC 5.3.1.1), encoded by lmf:LMOf2365_0366 or lmf:LMOf2365_2430.
- NAD + Phosphate + Glyceraldehyde3-phosphate <-> NADH + H+ + 1,3-Bisphospho-D-glycerate in the cytosol. 3-phosphoglyceraldehyde dehydrogenase (EC 1.2.1.12, 1.2.1.59), encoded by xyk:GT347_12830 or lmf:LMOf2365_2432.
- ATP + 3-Phosphoglycerate <-> ADP + 1,3-Bisphospho-D-glycerate in the cytosol. 3-PGK (EC 2.7.2.3), encoded by lmf:LMOf2365_2431 or dsd:GD606_04755.
- Protein N-pros-phosphohistidine + ALPHA-D-GLUCOSE <-> Protein histidine + 6-O-phosphonato-alpha-D-glucopyranose in the cytosol. Protein-N(pai)-phosphohistidine:sugar N(pai)-phosphotransferase (EC 2.7.1.69), encoded by lmn:LM5578_1099.
- Salicin + Protein N-pros-phosphohistidine <-> Salicin-6P + Protein histidine in the cytosol. Protein-N(pai)-phosphohistidine:sugar N(pai)-phosphotransferase (EC 2.7.1.69), encoded by lmn:LM5578_1099.
- Salicin-6P + H2O <-> Saligenin + beta-D-Glucose 6-phosphate in the cytosol. Salicin 6-phosphate glucohydrolase (EC 3.2.1.86), encoded by lmo:lmo0536 or lmf:LMOf2365_0021 or lmoe:BN418_0341 or lmf:LMOf2365_0277 or lmf:LMOf2365_0603 or lmf:LMOf2365_0337 or lmog:BN389_05590 or sof:NCTC11214_02786 or lmf:LMOf2365_2751 or lmf:LMOf2365_2761 or lmf:LMOf2365_0291 or lmf:LMOf2365_0939.
- Arbutin-6P + H2O <-> Quinol + beta-D-Glucose 6-phosphate in the cytosol. Arbutin 6-phosphate glucohydrolase (EC 3.2.1.86), encoded by lmo:lmo0536 or lmf:LMOf2365_0021 or lmoe:BN418_0341 or lmf:LMOf2365_0277 or lmf:LMOf2365_0603 or lmf:LMOf2365_0337 or lmog:BN389_05590 or sof:NCTC11214_02786 or lmf:LMOf2365_2751 or lmf:LMOf2365_2761 or lmf:LMOf2365_0291 or lmf:LMOf2365_0939.
- ATP + beta-D-Glucose <-> ADP + H+ + beta-D-Glucose 6-phosphate in the cytosol. Glucokinase (EC 2.7.1.1, 2.7.1.2), encoded by lch:Lcho_3330 or nmk:CHR53_03970 or rdp:RD2015_3675 or ptx:ABW99_20025 or myl:C3E77_01360 or roc:HF520_01695 or lmot:LMOSLCC2540_0038 or bce:BC0441 or aqt:FN924_15425 or masw:AM586_23275 or bgl:bglu_1g08040 or miu:ABE85_02535 or lmf:LMOf2365_1356 or cbe:Cbei_4565.
- D-glucose-6-phosphate <-> beta-D-Glucose 6-phosphate in the cytosol. Glucose-6-Phosphate Isomerase (EC 5.1.3.15, 5.3.1.9), encoded by lmf:LMOf2365_2338 or erd:G7062_03030.
- beta-D-Glucose 6-phosphate <-> D-fructose-6-phosphate in the cytosol. Glucose-6-Phosphate Isomerase (EC 5.3.1.9), encoded by lmf:LMOf2365_2338 or erd:G7062_03030.
- Ursin + Protein N-pros-phosphohistidine <-> Arbutin-6P + Protein histidine in the cytosol. Protein-N(pai)-phosphohistidine:sugar N(pai)-phosphotransferase (EC 2.7.1.69), encoded by lmn:LM5578_1099.
- Ethanol + NAD <-> NADH + H+ + Acetaldehyde in the cytosol. ALCOHOL-DEHYDROG-RXN (EC 1.1.1.1, 1.1.1.71), encoded by reh:H16_B1699 or btw:BF38_4662 or lmf:LMOf2365_1656.
- D-Glucose <-> beta-D-Glucose in the cytosol. Aldose 1-epimerase (EC 5.1.3.3), encoded by lmc:Lm4b_02445 or synp:Syn7502_02178.
- 3-Phosphoglycerate <-> 2-Phospho-D-glycerate in the cytosol. 2-Phospho-D-glycerate 2,3-phosphomutase (EC 5.4.2.1, 5.4.2.11, 5.4.2.12), encoded by strs:SSAL8618_05235 or lmf:LMOf2365_2238 or lmf:LMOf2365_2429.
- 2-Phospho-D-glycerate <-> H2O + Phosphoenolpyruvate in the cytosol. 14-3-2-protein (EC 4.2.1.11), encoded by lmoq:LM6179_1817.
- Oxaloacetate + GTP <-> CO2 + GDP + Phosphoenolpyruvate in the cytosol. Gtp:Oxaloacetate Carboxy-Lyase (Adding Gtp;Phosphoenolpyruvate-Forming) (EC 4.1.1.32), encoded by tbz:BK011_03200 or tbm:BK010_04020.
- ADP + Phosphoenolpyruvate + H+ <-> ATP + Pyruvate in the cytosol. ATP:pyruvate 2-O-phosphotransferase (EC 2.7.1.40), encoded by lmf:LMOf2365_1592.
- Pyruvate + TPP + H+ -> 2-Hydroxyethyl-ThPP + CO2 in the cytosol. pyruvate dehydrogenase E1 component alpha subunit (EC 1.2.4.1, 2.2.1.6, 4.1.1.1), encoded by lmf:LMOf2365_1073 or lmo:lmo1985 or lmf:LMOf2365_2030 or lmf:LMOf2365_2007 or lmoq:LM6179_1372.
- Lipoamide + 2-Hydroxyethyl-ThPP <-> TPP + S-Acetyldihydrolipoamide in the cytosol. 2-(alpha-Hydroxyethyl)thiamine diphosphate:lipoamide (EC 1.2.4.1), encoded by lmf:LMOf2365_1073 or lmoq:LM6179_1372.
- Dihydrolipoamide + Acetyl-CoA <-> S-Acetyldihydrolipoamide + CoA in the cytosol. DIHYDLIPACETRANS-RXN (EC 2.3.1.12), encoded by ppan:ESD82_08245 or lmf:LMOf2365_1075.
- NAD + L-Lactate <-> NADH + Pyruvate + H+ in the cytosol. (S)-Lactate:NAD+ oxidoreductase (EC 1.1.1.27), encoded by lmf:LMOf2365_1691 or lmo:lmo0210 or lmf:LMOf2365_1553 or tvu:AB849_006125.
- CoA + Pyruvate + 2 Oxidizedferredoxin <-> CO2 + Acetyl-CoA + H+ + 2 Reducedferredoxin in the cytosol. pyruvate synthase (EC 1.2.7.-, 1.2.7.1), encoded by lmf:LMOf2365_0846.
- Dihydrolipoamide-E + NAD <-> Enzyme N6-(lipoyl)lysine + NADH + H+ in the cytosol. Enzyme N6-(Dihydrolipoyl)Lysine:Nad+ Oxidoreductase; Dihydrolipoyl Dehydrogenase (EC 1.8.1.4), encoded by lmf:LMOf2365_1388 or lmoe:BN418_1273.
- ATP + CoA + Acetate -> PPi + AMP + Acetyl-CoA + H+ in the cytosol. Acetyl-Coa Synthetase (EC 6.2.1.1), encoded by lmf:LMOf2365_2700 or llm:llmg_0627.
- Oxaloacetate + ITP -> CO2 + Phosphoenolpyruvate + IDP in the cytosol. Itp:Oxaloacetate Carboxy-Lyase (Adding Itp; Phosphoenolpyruvate-Forming) (EC 4.1.1.32), encoded by tbz:BK011_03200 or tbm:BK010_04020.
- Glucose-1-phosphate <-> D-glucose-6-phosphate in the cytosol. Phosphoglucomutase (EC 5.4.2.2, 5.4.2.5), encoded by lmf:LMOf2365_2448 or salx:SALLE_v1c03860.

Genes: lmo:lmo0536, lmf:LMOf2365_0021, lmoe:BN418_0341, lmf:LMOf2365_0277, lmf:LMOf2365_0603, lmf:LMOf2365_0337, lmog:BN389_05590, sof:NCTC11214_02786, lmf:LMOf2365_2751, lmf:LMOf2365_2761, lmf:LMOf2365_0291, lmf:LMOf2365_0939, lch:Lcho_3330, nmk:CHR53_03970, rdp:RD2015_3675, ptx:ABW99_20025, myl:C3E77_01360, roc:HF520_01695, lmot:LMOSLCC2540_0038, bce:BC0441, aqt:FN924_15425, masw:AM586_23275, bgl:bglu_1g08040, miu:ABE85_02535, lmf:LMOf2365_1356, cbe:Cbei_4565, reh:H16_B1699, btw:BF38_4662, lmf:LMOf2365_1656, lmf:LMOf2365_2168, lmf:LMOf2365_2167, lmf:LMOf2365_0379, lmf:LMOf2365_2338, erd:G7062_03030, lmf:LMOf2365_2431, dsd:GD606_04755, lmn:LM5578_1099, lmc:Lm4b_02445, synp:Syn7502_02178, strs:SSAL8618_05235, lmf:LMOf2365_2238, lmf:LMOf2365_2429, ppan:ESD82_08245, lmf:LMOf2365_1075, lmf:LMOf2365_1388, lmoe:BN418_1273, lmf:LMOf2365_2700, llm:llmg_0627, lmf:LMOf2365_1073, lmo:lmo1985, lmf:LMOf2365_2030, lmf:LMOf2365_2007, lmoq:LM6179_1372, tbz:BK011_03200, tbm:BK010_04020, lmf:LMOf2365_0366, lmf:LMOf2365_2430, lmf:LMOf2365_1592, lmf:LMOf2365_0847, lmoq:LM6179_1817, xyk:GT347_12830, lmf:LMOf2365_2432, lmf:LMOf2365_1691, lmo:lmo0210, lmf:LMOf2365_1553, tvu:AB849_006125, lmf:LMOf2365_2448, salx:SALLE_v1c03860, lmo:lmo1571, lmf:LMOf2365_0846